One subsystem of AGORA2 Staphylococcus sciuri subsp sciuri Z8, a genome-scale metabolic model of Staphylococcus sciuri subsp sciuri Z8, version 2.01: 19 reactions and 26 genes.

1. aldehyde dehydrogenase (aminoacetaldehyde, nad[c]), EC 1.2.1.3
   Aminoacetaldehyde + H2O + NAD+ <-> Glycine + 2 H+ + NADH  (cytosol)
   Genes: g.244081.CDS.482 or g.244081.CDS.229 or g.244081.CDS.810 or g.244081.CDS.1792 or g.244081.CDS.921

2. Acetyl-CoA:carbon-dioxide ligase (ADP-forming), EC 6.4.1.2
   Acetyl-CoA + Carboxybiotin-carboxyl-carrier protein -> Holocarboxylase (biotin covalent bound to Lys residue of apoC) + Malonyl-CoA  (cytosol)
   Genes: g.244081.CDS.526 and g.244081.CDS.704

3. 2-Oxogluterate synthase, EC 1.2.4.2, 1.8.1.4, 2.3.1.61
   CO2 + NADH + Succinyl-CoA -> 2-Oxoglutarate + CoA + NAD+  (cytosol)
   Genes: g.244081.CDS.1983 or g.244081.CDS.1585

4. alcohol dehydrogenase (glycerol), EC 1.1.1.1
   D-Glyceraldehyde + H+ + NADH <-> Glycerol + NAD+  (cytosol)
   Genes: g.244081.CDS.942 or g.244081.CDS.2434 or g.244081.CDS.2035 or g.244081.CDS.2083

5. Dihydroxyacetone phosphotransferase, EC 2.7.1.121
   glycerone + Phosphoenolpyruvate -> Dihydroxyacetone phosphate + Pyruvate  (cytosol)
   Genes: g.244081.CDS.2485 or g.244081.CDS.2485 or g.244081.CDS.2598 or g.244081.CDS.2343

6. D-Lactate Dehydrogenase, EC 1.1.1.28
   D-lactate + NAD+ <-> H+ + NADH + Pyruvate  (cytosol)
   Genes: g.244081.CDS.121 or g.244081.CDS.121

7. pyruvate oxidase, EC 1.2.2.2
   H2O + Pyruvate + Ubiquinone-8 -> Acetate + CO2 + Ubiquinol-8  (cytosol)
   Genes: g.244081.CDS.1833

8. acetate kinase, EC 2.7.2.1
   Acetate + ATP <-> Acetyl phosphate + ADP  (cytosol)
   Genes: g.244081.CDS.1124

9. acylphosphatase (2), EC 3.6.1.7
   Acetyl phosphate + H2O -> Acetate + H+ + phosphate  (cytosol)
   Genes: g.244081.CDS.1663

10. phosphotransacetylase, EC 2.3.1.8
   Acetyl-CoA + phosphate <-> Acetyl phosphate + CoA  (cytosol)
   Genes: g.244081.CDS.814

11. pyruvate decarboxylase, EC 4.1.1.1
   H+ + Pyruvate -> Acetaldehyde + CO2  (cytosol)
   Genes: g.244081.CDS.2223 or g.244081.CDS.2223

12. Hydroxyacylglutathione Hydrolase, EC 3.1.2.6
   H2O + (R)-S-lactoylglutathionate(1-) -> Reduced glutathione + H+ + D-lactate  (cytosol)
   Genes: g.244081.CDS.487

13. D-Lactate dehydrogenase irreversible, EC 1.1.2.4, 1.1.2.5
   2 Ferricytochrome c + D-lactate -> 2 Ferrocytochrome C + 2 H+ + Pyruvate  (cytosol)
   Genes: g.244081.CDS.121

14. D-lactate dehydrogenase, EC 1.1.2.4
   D-lactate + Ubiquinone-8 -> Pyruvate + Ubiquinol-8  (cytosol)
   Genes: g.244081.CDS.121

15. S lactate acetaldehyde lyase formate forming
   L-lactate -> Acetaldehyde + Formate  (cytosol)
   Genes: g.244081.CDS.2306

16. L-Lactate dehydrogenase, irreversible
   2 Ferricytochrome c + L-lactate -> 2 Ferrocytochrome C + 2 H+ + Pyruvate  (cytosol)
   Genes: g.244081.CDS.1494

17. L-Lactate dehydrogenase (ubiquinone), EC 1.1.2.3
   L-lactate + Ubiquinone-8 -> Pyruvate + Ubiquinol-8  (cytosol)
   Genes: g.244081.CDS.1494

18. L-Lactate dehydrogenase (menaquinone), EC 1.1.2.3
   L-lactate + Menaquinone 8 -> Menaquinol 8 + Pyruvate  (cytosol)
   Genes: g.244081.CDS.1494

19. Malic Enzyme (NADP), EC 1.1.1.40
   L-malate + NADP+ -> CO2 + NADPH + Pyruvate  (cytosol)
   Genes: g.244081.CDS.78

Subsystem: Pyruvate metabolism